One subsystem of Path2Models BMID000000141398, a genome-scale metabolic model of Prevotella denticola (strain F0289): 6 reactions and 7 genes.
The model assigns no subsystems; reactions are grouped by the KEGG pathway of their KEGG reaction, so a group may be only a fragment of its pathway. Arrows are two-way because the pipeline did not curate directions.

1. ATP:(R)-glycerate 3-phosphotransferase, EC 2.7.1.31
   H(+) + 3-phospho-D-glycerate + ADP <=> D-glycerate + ATP  (intracellular)
   Genes: HMPREF9137_1197 or MetaCyc_GHQS_1196_MONOMER
   KEGG R01514

2. acyl-CoA:1-acyl-sn-glycerol-3-phosphate 2-O-acyltransferase, EC 2.3.1.51
   a 1,2-diacylglycerol-3-phosphate + CoA <=> 1-acyl-sn-glycerol 3-phosphate + acyl-CoA  (intracellular)
   Genes: HMPREF9137_1552
   KEGG R02241

3. ATP:glycerol 3-phosphotransferase, EC 2.7.1.30
   H(+) + sn-glycerol 3-phosphate(2-) + ADP <=> ATP + alditol  (intracellular)
   Genes: HMPREF9137_0393 or MetaCyc_GHQS_393_MONOMER
   KEGG R00847

4. sn-glycerol-3-phosphate phosphohydrolase, EC 3.1.3.21
   H2O + sn-glycerol 3-phosphate(2-) <=> alditol + phosphate  (intracellular)
   Genes: HMPREF9137_0393
   KEGG R00841

5. Digalactosyl-diacylglycerol galactohydrolase, EC 3.2.1.22
   3-[alpha-D-galactosyl-(1->6)-beta-D-galactosyl]-1,2-diacyl-sn-glycerol + H2O <=> D-galactopyranose + 1,2-diacyl-3-beta-D-galactosyl-sn-glycerol  (intracellular)
   Genes: HMPREF9137_0438
   KEGG R04470

6. ATP:1,2-diacylglycerol 3-phosphotransferase, EC 2.7.1.107
   H(+) + a 1,2-diacylglycerol-3-phosphate + ADP <=> ATP + 1,2-diacyl-sn-glycerol  (intracellular)
   Genes: MetaCyc_GHQS_1476_MONOMER
   KEGG R02240

Genes: HMPREF9137_1197, MetaCyc_GHQS_1196_MONOMER, HMPREF9137_1552, HMPREF9137_0393, MetaCyc_GHQS_393_MONOMER, HMPREF9137_0438, MetaCyc_GHQS_1476_MONOMER

Subsystem: Glycerolipid metabolism